A KEGG organism pathway
Organism: Curtobacterium sp. TC1 (Prokaryotes > Bacteria > Actinomycetota > Curtobacterium)
Derived from the reference map by orthology, which does not show that the pathway is active here.
Only part of this genome's gene assignments is listed here.

Reactions
NADP+ => NADPH. 6-Phospho-D-gluconate + NADP+ <=> D-Ribulose 5-phosphate + CO2 + NADPH + H+ (R01528, EC 1.1.1.44). Catalysed by 6-phosphogluconate dehydrogenase: gnd (KZI27_01090), gndA (KZI27_05710).

This pathway is Glutathione metabolism - Curtobacterium sp. TC1.
KEGG pathway curo00480
Class: Metabolism > Metabolism of other amino acids
